One subsystem of Path2Models BMID000000141824, a genome-scale metabolic model of Campylobacter concisus (strain 13826): 1 reaction and 1 gene.
The model assigns no subsystems; reactions are grouped by the KEGG pathway of their KEGG reaction, so a group may be only a fragment of its pathway. Arrows are two-way because the pipeline did not curate directions.

reaction | equation | compartment | EC | gene rule | PMID
R07804 | 2 H(+) + 3,4-dihydroxyfluorene <-> (+)-(3S,4R)-3,4-dihydroxy-3,4-dihydrofluorene | intracellular | 1.3.1.- | CCC13826_1654 | -

Subsystem: Polycyclic aromatic hydrocarbon degradation